Novobiocin biosynthesis - Geobacter sp. FeAm09
KEGG pathway gef00401
Organism: Geobacter sp. FeAm09 (Prokaryotes > Bacteria > Thermodesulfobacteriota > Geobacter)
The steps and any description are KEGG's general ones. This genome's genes are matched to them by orthology.
Class: Metabolism > Biosynthesis of other secondary metabolites

[Reactions]
  L-Tyrosine <=> 3-(4-Hydroxyphenyl)pyruvate. L-Tyrosine + 2-Oxoglutarate <=> 3-(4-Hydroxyphenyl)pyruvate + L-Glutamate (R00734, EC 2.6.1.1, 2.6.1.9). Catalysed by histidinol-phosphate aminotransferase: hisC (FO488_03105); aspartate aminotransferase: FO488_07595.
  Prephenate => 3-(4-Hydroxyphenyl)pyruvate. Prephenate + NAD+ <=> 3-(4-Hydroxyphenyl)pyruvate + CO2 + NADH + H+ (R01728, EC 1.3.1.12). Catalysed by prephenate dehydrogenase: FO488_11360.
